Organism: Mus musculus
Category: Metabolic

Summary:
A triglyceride (TG, triacylglycerol, TAG, or triacylglyceride) is an ester derived from glycerol and three fatty acids. Triglycerides are the main constituents of body fat in humans and other animals, as well as vegetable fat. They are also present in the blood to enable the bidirectional transference of adipose fat and blood glucose from the liver, and are a major component of human skin oils (Wikipedia). De novo biosynthesis of triglycerides is also known as the phosphatidic acid pathway, and it is mainly associated with the liver and adipose tissue. All membrane-localized enzymes are coloured dark green in the image. First, dihydroxyacetone phosphate (or glycerone phosphate) from glycolysis is used by the cytosolic enzyme glycerol-3-phosphate dehydrogenase [NAD(+)] to synthesize sn-glycerol 3-phosphate. Second, the mitochondrial outer membrane enzyme glycerol-3-phosphate acyltransferase esterifies an acyl-group to the sn-1 position of sn-glycerol 3-phosphate to form 1-acyl-sn-glycerol 3-phosphate (lysophosphatidic acid or LPA). The next three steps are localized to the endoplasmic reticulum membrane. The enzyme 1-acyl-sn-glycerol-3-phosphate acyltransferase converts LPA into phosphatidic acid (1,2-diacyl-sn-glycerol 3-phosphate) by esterifying an acyl-group to the sn-2 position of the glycerol backbone. Next, magnesium-dependent phosphatidate phosphatase catalyzes the conversion of phosphatidic acid into diacylglycerol. Last, the enzyme diacylglycerol O-acyltransferase synthesizes triacylglycerol from diacylglycerol and a fatty acyl-CoA.

Steps:
1. NADH + Dihydroxyacetone phosphate + Hydrogen Ion => NAD + Glycerol 3-phosphate; catalysed by Glycerol-3-phosphate dehydrogenase [NAD(+)], cytoplasmic (Gpd1)
2. Eicosanoyl-CoA + Glycerol 3-phosphate => Coenzyme A + LPA(20:0/0:0); catalysed by Glycerol-3-phosphate acyltransferase 1, mitochondrial (Gpam)
3. Transport: LPA(20:0/0:0) [Mitochondrial Outer Membrane] => LPA(20:0/0:0) [Endoplasmic Reticulum Membrane]
4. LPA(20:0/0:0) + Eicosadienoyl-CoA => Coenzyme A + PA(20:0/20:2(11Z,14Z)); catalysed by 1-acyl-sn-glycerol-3-phosphate acyltransferase beta (Agpat2)
5. Water + PA(20:0/20:2(11Z,14Z)) => DG(20:0/20:2(11Z,14Z)/0:0) + Phosphate; catalysed by Phosphatidate phosphatase LPIN1 (Lpin1)
6. DG(20:0/20:2(11Z,14Z)/0:0) + Meadoyl-CoA => Coenzyme A + TG(20:0/20:2(11Z,14Z)/20:3(5Z,8Z,11Z)); catalysed by Diacylglycerol O-acyltransferase 1 (Dgat1)

Linked pathways:
Glycolysis via Dihydroxyacetone phosphate

Proteins:
Diacylglycerol O-acyltransferase 1 (Dgat1, Q9Z2A7); Glycerol-3-phosphate acyltransferase 1, mitochondrial (Gpam, Q61586); Phosphatidate phosphatase LPIN1 (Lpin1, Q91ZP3); 1-acyl-sn-glycerol-3-phosphate acyltransferase beta (Agpat2, Q8K3K7); Glycerol-3-phosphate dehydrogenase [NAD(+)], cytoplasmic (Gpd1, P13707)

Metabolites:
Coenzyme A; DG(20:0/20:2(11Z,14Z)/0:0); Dihydroxyacetone phosphate; Eicosadienoyl-CoA; Eicosanoyl-CoA; Glycerol 3-phosphate; Hydrogen Ion; LPA(20:0/0:0); Meadoyl-CoA; NAD; NADH; PA(20:0/20:2(11Z,14Z)); Phosphate; TG(20:0/20:2(11Z,14Z)/20:3(5Z,8Z,11Z)); Water

Pathway: De Novo Triacylglycerol Biosynthesis TG(20:0/20:2(11Z,14Z)/20:3(5Z,8Z,11Z)) (SMP0067468, PW068478)